iML1515_TRBA (SchubertP/DeleteriousGenes): Reactions with no subsystem (part 55 of 92)
Organism: Escherichia coli str. K-12 substr. MG1655
7191 reactions and 153 genes.

reaction | equation | compartment | EC | gene rule | PMID
production reaction for b1747 (µmol) | 0.001 N-Formylmethionyl-tRNA + 0.689 GTP + 1.035 H2O + 0.033 L-Alanyl-tRNA(Ala) + 0.007 L-Cysteinyl-tRNA(Cys) + 0.02 L-Aspartyl-tRNA(Asp) + 0.024 L-Glutamyl-tRNA(Glu) + 0.018 L-Phenylalanyl-tRNA(Phe) + 0.024 Glycyl-tRNA(Gly) + 0.009 L-Histidyl-tRNA(His) + 0.014 L-Isoleucyl-tRNA(Ile) + 0.015 L-Lysine-tRNA (Lys) + 0.033 L-Leucyl-tRNA(Leu) + 0.008 L-Methionyl-tRNA (Met) + 0.011 L-Asparaginyl-tRNA(Asn) + 0.015 L-Prolyl-tRNA(Pro) + 0.012 L-Glutaminyl-tRNA(Gln) + 0.024 L-Arginyl-tRNA(Arg) + 0.019 L-Seryl-tRNA(Ser) + 0.018 L-Threonyl-tRNA(Thr) + 0.026 L-Valyl-tRNA(Val) + 0.004 L-Tryptophanyl-tRNA(Trp) + 0.01 L-Tyrosyl-tRNA(Tyr) + 0.344 ATP → 0.009 TRNA(Met) + 0.001 L-Methionine + 0.001 Formate + 0.689 GDP + 1.033 Phosphate + 1.378 H+ + 0.033 TRNA(Ala) + 0.007 TRNA(Cys) + 0.02 TRNA(Asp) + 0.024 TRNA (Glu) + 0.018 TRNA(Phe) + 0.024 TRNA(Gly) + 0.009 TRNA(His) + 0.014 TRNA(Ile) + 0.015 TRNA(Lys) + 0.033 TRNA(Leu) + 0.011 TRNA Asn C10H17O10PR2 + 0.015 TRNA(Pro) + 0.012 TRNA(Gln) + 0.024 TRNA(Arg) + 0.019 TRNA(Ser) + 0.018 TRNA(Thr) + 0.026 TRNA(Val) + 0.004 TRNA(Trp) + 0.01 TRNA(Tyr) + 0.344 capacity pm_translation + 0.344 ADP + 0.0344 capacity pm_folding + macromolecule b1747 (P0AE37) | cytosol | - | - | -
production reaction for b1748 (µmol) | 0.001 N-Formylmethionyl-tRNA + 0.813 GTP + 1.221 H2O + 0.052 L-Alanyl-tRNA(Ala) + 0.006 L-Cysteinyl-tRNA(Cys) + 0.016 L-Aspartyl-tRNA(Asp) + 0.026 L-Glutamyl-tRNA(Glu) + 0.02 L-Phenylalanyl-tRNA(Phe) + 0.042 Glycyl-tRNA(Gly) + 0.013 L-Histidyl-tRNA(His) + 0.018 L-Isoleucyl-tRNA(Ile) + 0.013 L-Lysine-tRNA (Lys) + 0.036 L-Leucyl-tRNA(Leu) + 0.006 L-Methionyl-tRNA (Met) + 0.021 L-Asparaginyl-tRNA(Asn) + 0.017 L-Prolyl-tRNA(Pro) + 0.013 L-Glutaminyl-tRNA(Gln) + 0.021 L-Arginyl-tRNA(Arg) + 0.019 L-Seryl-tRNA(Ser) + 0.021 L-Threonyl-tRNA(Thr) + 0.03 L-Valyl-tRNA(Val) + 0.004 L-Tryptophanyl-tRNA(Trp) + 0.012 L-Tyrosyl-tRNA(Tyr) + 0.001 Pyridoxal 5'-phosphate + 0.406 ATP → 0.007 TRNA(Met) + 0.001 L-Methionine + 0.001 Formate + 0.813 GDP + 1.219 Phosphate + 1.626 H+ + 0.052 TRNA(Ala) + 0.006 TRNA(Cys) + 0.016 TRNA(Asp) + 0.026 TRNA (Glu) + 0.02 TRNA(Phe) + 0.042 TRNA(Gly) + 0.013 TRNA(His) + 0.018 TRNA(Ile) + 0.013 TRNA(Lys) + 0.036 TRNA(Leu) + 0.021 TRNA Asn C10H17O10PR2 + 0.017 TRNA(Pro) + 0.013 TRNA(Gln) + 0.021 TRNA(Arg) + 0.019 TRNA(Ser) + 0.021 TRNA(Thr) + 0.03 TRNA(Val) + 0.004 TRNA(Trp) + 0.012 TRNA(Tyr) + 0.406 capacity pm_translation + 0.406 ADP + 0.0406 capacity pm_folding + macromolecule b1748 (P77581) | cytosol | - | - | -
production reaction for b1759 (µmol) | 0.001 N-Formylmethionyl-tRNA + 0.271 GTP + 0.408 H2O + 0.02 L-Alanyl-tRNA(Ala) + 0.001 L-Cysteinyl-tRNA(Cys) + 0.006 L-Aspartyl-tRNA(Asp) + 0.015 L-Glutamyl-tRNA(Glu) + 0.003 L-Phenylalanyl-tRNA(Phe) + 0.008 Glycyl-tRNA(Gly) + 0.007 L-Histidyl-tRNA(His) + 0.008 L-Isoleucyl-tRNA(Ile) + 0.003 L-Lysine-tRNA (Lys) + 0.014 L-Leucyl-tRNA(Leu) + 0.003 L-Methionyl-tRNA (Met) + 0.008 L-Prolyl-tRNA(Pro) + 0.009 L-Glutaminyl-tRNA(Gln) + 0.009 L-Arginyl-tRNA(Arg) + 0.005 L-Seryl-tRNA(Ser) + 0.002 L-Threonyl-tRNA(Thr) + 0.009 L-Valyl-tRNA(Val) + 0.003 L-Tryptophanyl-tRNA(Trp) + 0.002 L-Tyrosyl-tRNA(Tyr) + 0.001 Magnesium + 0.135 ATP → 0.004 TRNA(Met) + 0.001 L-Methionine + 0.001 Formate + 0.271 GDP + 0.406 Phosphate + 0.542 H+ + 0.02 TRNA(Ala) + 0.001 TRNA(Cys) + 0.006 TRNA(Asp) + 0.015 TRNA (Glu) + 0.003 TRNA(Phe) + 0.008 TRNA(Gly) + 0.007 TRNA(His) + 0.008 TRNA(Ile) + 0.003 TRNA(Lys) + 0.014 TRNA(Leu) + 0.008 TRNA(Pro) + 0.009 TRNA(Gln) + 0.009 TRNA(Arg) + 0.005 TRNA(Ser) + 0.002 TRNA(Thr) + 0.009 TRNA(Val) + 0.003 TRNA(Trp) + 0.002 TRNA(Tyr) + 0.135 capacity pm_translation + 0.135 ADP + 0.0135 capacity pm_folding + macromolecule b1759 (P77788) | cytosol | - | - | -
production reaction for b1761 (µmol) | 0.001 N-Formylmethionyl-tRNA + 0.895 GTP + 1.344 H2O + 0.047 L-Alanyl-tRNA(Ala) + 0.004 L-Cysteinyl-tRNA(Cys) + 0.019 L-Aspartyl-tRNA(Asp) + 0.031 L-Glutamyl-tRNA(Glu) + 0.022 L-Phenylalanyl-tRNA(Phe) + 0.049 Glycyl-tRNA(Gly) + 0.01 L-Histidyl-tRNA(His) + 0.017 L-Isoleucyl-tRNA(Ile) + 0.022 L-Lysine-tRNA (Lys) + 0.035 L-Leucyl-tRNA(Leu) + 0.018 L-Methionyl-tRNA (Met) + 0.017 L-Asparaginyl-tRNA(Asn) + 0.015 L-Prolyl-tRNA(Pro) + 0.023 L-Glutaminyl-tRNA(Gln) + 0.022 L-Arginyl-tRNA(Arg) + 0.022 L-Seryl-tRNA(Ser) + 0.022 L-Threonyl-tRNA(Thr) + 0.037 L-Valyl-tRNA(Val) + 0.005 L-Tryptophanyl-tRNA(Trp) + 0.01 L-Tyrosyl-tRNA(Tyr) + 0.447 ATP → 0.019 TRNA(Met) + 0.001 L-Methionine + 0.001 Formate + 0.895 GDP + 1.342 Phosphate + 1.79 H+ + 0.047 TRNA(Ala) + 0.004 TRNA(Cys) + 0.019 TRNA(Asp) + 0.031 TRNA (Glu) + 0.022 TRNA(Phe) + 0.049 TRNA(Gly) + 0.01 TRNA(His) + 0.017 TRNA(Ile) + 0.022 TRNA(Lys) + 0.035 TRNA(Leu) + 0.017 TRNA Asn C10H17O10PR2 + 0.015 TRNA(Pro) + 0.023 TRNA(Gln) + 0.022 TRNA(Arg) + 0.022 TRNA(Ser) + 0.022 TRNA(Thr) + 0.037 TRNA(Val) + 0.005 TRNA(Trp) + 0.01 TRNA(Tyr) + 0.447 capacity pm_translation + 0.447 ADP + 0.0447 capacity pm_folding + macromolecule b1761 (P00370) | cytosol | - | - | -
production reaction for b1764 (µmol) | 0.001 N-Formylmethionyl-tRNA + 0.695 GTP + 1.044 H2O + 0.038 L-Alanyl-tRNA(Ala) + 0.007 L-Cysteinyl-tRNA(Cys) + 0.013 L-Aspartyl-tRNA(Asp) + 0.027 L-Glutamyl-tRNA(Glu) + 0.012 L-Phenylalanyl-tRNA(Phe) + 0.04 Glycyl-tRNA(Gly) + 0.006 L-Histidyl-tRNA(His) + 0.025 L-Isoleucyl-tRNA(Ile) + 0.016 L-Lysine-tRNA (Lys) + 0.03 L-Leucyl-tRNA(Leu) + 0.012 L-Methionyl-tRNA (Met) + 0.012 L-Asparaginyl-tRNA(Asn) + 0.019 L-Prolyl-tRNA(Pro) + 0.008 L-Glutaminyl-tRNA(Gln) + 0.015 L-Arginyl-tRNA(Arg) + 0.016 L-Seryl-tRNA(Ser) + 0.021 L-Threonyl-tRNA(Thr) + 0.023 L-Valyl-tRNA(Val) + 0.001 L-Tryptophanyl-tRNA(Trp) + 0.006 L-Tyrosyl-tRNA(Tyr) + 0.001 Magnesium + 0.347 ATP → 0.013 TRNA(Met) + 0.001 L-Methionine + 0.001 Formate + 0.695 GDP + 1.042 Phosphate + 1.39 H+ + 0.038 TRNA(Ala) + 0.007 TRNA(Cys) + 0.013 TRNA(Asp) + 0.027 TRNA (Glu) + 0.012 TRNA(Phe) + 0.04 TRNA(Gly) + 0.006 TRNA(His) + 0.025 TRNA(Ile) + 0.016 TRNA(Lys) + 0.03 TRNA(Leu) + 0.012 TRNA Asn C10H17O10PR2 + 0.019 TRNA(Pro) + 0.008 TRNA(Gln) + 0.015 TRNA(Arg) + 0.016 TRNA(Ser) + 0.021 TRNA(Thr) + 0.023 TRNA(Val) + 0.001 TRNA(Trp) + 0.006 TRNA(Tyr) + 0.347 capacity pm_translation + 0.347 ADP + 0.0347 capacity pm_folding + macromolecule b1764 (P16456) | cytosol | - | - | -
production reaction for b1767 (µmol) | 0.001 N-Formylmethionyl-tRNA + 0.677 GTP + 1.017 H2O + 0.029 L-Alanyl-tRNA(Ala) + 0.001 L-Cysteinyl-tRNA(Cys) + 0.018 L-Aspartyl-tRNA(Asp) + 0.018 L-Glutamyl-tRNA(Glu) + 0.01 L-Phenylalanyl-tRNA(Phe) + 0.028 Glycyl-tRNA(Gly) + 0.012 L-Histidyl-tRNA(His) + 0.022 L-Isoleucyl-tRNA(Ile) + 0.01 L-Lysine-tRNA (Lys) + 0.034 L-Leucyl-tRNA(Leu) + 0.012 L-Methionyl-tRNA (Met) + 0.017 L-Asparaginyl-tRNA(Asn) + 0.022 L-Prolyl-tRNA(Pro) + 0.016 L-Glutaminyl-tRNA(Gln) + 0.015 L-Arginyl-tRNA(Arg) + 0.016 L-Seryl-tRNA(Ser) + 0.023 L-Threonyl-tRNA(Thr) + 0.02 L-Valyl-tRNA(Val) + 0.001 L-Tryptophanyl-tRNA(Trp) + 0.014 L-Tyrosyl-tRNA(Tyr) + 0.338 ATP → 0.013 TRNA(Met) + 0.001 L-Methionine + 0.001 Formate + 0.677 GDP + 1.015 Phosphate + 1.354 H+ + 0.029 TRNA(Ala) + 0.001 TRNA(Cys) + 0.018 TRNA(Asp) + 0.018 TRNA (Glu) + 0.01 TRNA(Phe) + 0.028 TRNA(Gly) + 0.012 TRNA(His) + 0.022 TRNA(Ile) + 0.01 TRNA(Lys) + 0.034 TRNA(Leu) + 0.017 TRNA Asn C10H17O10PR2 + 0.022 TRNA(Pro) + 0.016 TRNA(Gln) + 0.015 TRNA(Arg) + 0.016 TRNA(Ser) + 0.023 TRNA(Thr) + 0.02 TRNA(Val) + 0.001 TRNA(Trp) + 0.014 TRNA(Tyr) + 0.338 capacity pm_translation + 0.338 ADP + 0.0338 capacity pm_folding + macromolecule b1767 (P0A962) | cytosol | - | - | -
production reaction for b1768 (µmol) | 0.001 N-Formylmethionyl-tRNA + 0.427 GTP + 0.642 H2O + 0.022 L-Alanyl-tRNA(Ala) + 0.005 L-Cysteinyl-tRNA(Cys) + 0.019 L-Aspartyl-tRNA(Asp) + 0.01 L-Glutamyl-tRNA(Glu) + 0.008 L-Phenylalanyl-tRNA(Phe) + 0.017 Glycyl-tRNA(Gly) + 0.009 L-Histidyl-tRNA(His) + 0.007 L-Isoleucyl-tRNA(Ile) + 0.005 L-Lysine-tRNA (Lys) + 0.021 L-Leucyl-tRNA(Leu) + 0.004 L-Methionyl-tRNA (Met) + 0.008 L-Asparaginyl-tRNA(Asn) + 0.011 L-Prolyl-tRNA(Pro) + 0.014 L-Glutaminyl-tRNA(Gln) + 0.007 L-Arginyl-tRNA(Arg) + 0.011 L-Seryl-tRNA(Ser) + 0.01 L-Threonyl-tRNA(Thr) + 0.015 L-Valyl-tRNA(Val) + 0.005 L-Tryptophanyl-tRNA(Trp) + 0.005 L-Tyrosyl-tRNA(Tyr) + 0.213 ATP → 0.005 TRNA(Met) + 0.001 L-Methionine + 0.001 Formate + 0.427 GDP + 0.64 Phosphate + 0.854 H+ + 0.022 TRNA(Ala) + 0.005 TRNA(Cys) + 0.019 TRNA(Asp) + 0.01 TRNA (Glu) + 0.008 TRNA(Phe) + 0.017 TRNA(Gly) + 0.009 TRNA(His) + 0.007 TRNA(Ile) + 0.005 TRNA(Lys) + 0.021 TRNA(Leu) + 0.008 TRNA Asn C10H17O10PR2 + 0.011 TRNA(Pro) + 0.014 TRNA(Gln) + 0.007 TRNA(Arg) + 0.011 TRNA(Ser) + 0.01 TRNA(Thr) + 0.015 TRNA(Val) + 0.005 TRNA(Trp) + 0.005 TRNA(Tyr) + 0.213 capacity pm_translation + 0.213 ADP + 0.0213 capacity pm_folding + macromolecule b1768 (P21369) | cytosol | - | - | -
production reaction for b1771 (µmol) | 0.001 N-Formylmethionyl-tRNA + 0.653 GTP + 0.981 H2O + 0.028 L-Alanyl-tRNA(Ala) + 0.006 L-Cysteinyl-tRNA(Cys) + 0.018 L-Aspartyl-tRNA(Asp) + 0.023 L-Glutamyl-tRNA(Glu) + 0.005 L-Phenylalanyl-tRNA(Phe) + 0.024 Glycyl-tRNA(Gly) + 0.003 L-Histidyl-tRNA(His) + 0.029 L-Isoleucyl-tRNA(Ile) + 0.014 L-Lysine-tRNA (Lys) + 0.036 L-Leucyl-tRNA(Leu) + 0.008 L-Methionyl-tRNA (Met) + 0.015 L-Asparaginyl-tRNA(Asn) + 0.014 L-Prolyl-tRNA(Pro) + 0.016 L-Glutaminyl-tRNA(Gln) + 0.019 L-Arginyl-tRNA(Arg) + 0.014 L-Seryl-tRNA(Ser) + 0.017 L-Threonyl-tRNA(Thr) + 0.02 L-Valyl-tRNA(Val) + 0.007 L-Tryptophanyl-tRNA(Trp) + 0.01 L-Tyrosyl-tRNA(Tyr) + 0.326 ATP → 0.009 TRNA(Met) + 0.001 L-Methionine + 0.001 Formate + 0.653 GDP + 0.979 Phosphate + 1.306 H+ + 0.028 TRNA(Ala) + 0.006 TRNA(Cys) + 0.018 TRNA(Asp) + 0.023 TRNA (Glu) + 0.005 TRNA(Phe) + 0.024 TRNA(Gly) + 0.003 TRNA(His) + 0.029 TRNA(Ile) + 0.014 TRNA(Lys) + 0.036 TRNA(Leu) + 0.015 TRNA Asn C10H17O10PR2 + 0.014 TRNA(Pro) + 0.016 TRNA(Gln) + 0.019 TRNA(Arg) + 0.014 TRNA(Ser) + 0.017 TRNA(Thr) + 0.02 TRNA(Val) + 0.007 TRNA(Trp) + 0.01 TRNA(Tyr) + 0.326 capacity pm_translation + 0.326 ADP + 0.0326 capacity pm_folding + macromolecule b1771 (P77256) | cytosol | - | - | -
production reaction for b1778 (µmol) | 0.001 N-Formylmethionyl-tRNA + 0.275 GTP + 0.414 H2O + 0.005 L-Alanyl-tRNA(Ala) + 0.006 L-Cysteinyl-tRNA(Cys) + 0.007 L-Aspartyl-tRNA(Asp) + 0.012 L-Glutamyl-tRNA(Glu) + 0.006 L-Phenylalanyl-tRNA(Phe) + 0.013 Glycyl-tRNA(Gly) + 0.007 L-Histidyl-tRNA(His) + 0.006 L-Isoleucyl-tRNA(Ile) + 0.006 L-Lysine-tRNA (Lys) + 0.009 L-Leucyl-tRNA(Leu) + 0.003 L-Methionyl-tRNA (Met) + 0.008 L-Asparaginyl-tRNA(Asn) + 0.009 L-Prolyl-tRNA(Pro) + 0.005 L-Glutaminyl-tRNA(Gln) + 0.007 L-Arginyl-tRNA(Arg) + 0.01 L-Seryl-tRNA(Ser) + 0.006 L-Threonyl-tRNA(Thr) + 0.005 L-Valyl-tRNA(Val) + 0.001 L-Tryptophanyl-tRNA(Trp) + 0.006 L-Tyrosyl-tRNA(Tyr) + 0.001 Zinc + 0.137 ATP → 0.004 TRNA(Met) + 0.001 L-Methionine + 0.001 Formate + 0.275 GDP + 0.412 Phosphate + 0.55 H+ + 0.005 TRNA(Ala) + 0.006 TRNA(Cys) + 0.007 TRNA(Asp) + 0.012 TRNA (Glu) + 0.006 TRNA(Phe) + 0.013 TRNA(Gly) + 0.007 TRNA(His) + 0.006 TRNA(Ile) + 0.006 TRNA(Lys) + 0.009 TRNA(Leu) + 0.008 TRNA Asn C10H17O10PR2 + 0.009 TRNA(Pro) + 0.005 TRNA(Gln) + 0.007 TRNA(Arg) + 0.01 TRNA(Ser) + 0.006 TRNA(Thr) + 0.005 TRNA(Val) + 0.001 TRNA(Trp) + 0.006 TRNA(Tyr) + 0.137 capacity pm_translation + 0.137 ADP + 0.0137 capacity pm_folding + macromolecule b1778 (P0A746) | cytosol | - | - | -
production reaction for b1779 (µmol) | 0.001 N-Formylmethionyl-tRNA + 0.663 GTP + 0.996 H2O + 0.035 L-Alanyl-tRNA(Ala) + 0.003 L-Cysteinyl-tRNA(Cys) + 0.025 L-Aspartyl-tRNA(Asp) + 0.015 L-Glutamyl-tRNA(Glu) + 0.011 L-Phenylalanyl-tRNA(Phe) + 0.03 Glycyl-tRNA(Gly) + 0.006 L-Histidyl-tRNA(His) + 0.02 L-Isoleucyl-tRNA(Ile) + 0.027 L-Lysine-tRNA (Lys) + 0.02 L-Leucyl-tRNA(Leu) + 0.008 L-Methionyl-tRNA (Met) + 0.018 L-Asparaginyl-tRNA(Asn) + 0.009 L-Prolyl-tRNA(Pro) + 0.005 L-Glutaminyl-tRNA(Gln) + 0.012 L-Arginyl-tRNA(Arg) + 0.015 L-Seryl-tRNA(Ser) + 0.027 L-Threonyl-tRNA(Thr) + 0.034 L-Valyl-tRNA(Val) + 0.003 L-Tryptophanyl-tRNA(Trp) + 0.008 L-Tyrosyl-tRNA(Tyr) + 0.331 ATP → 0.009 TRNA(Met) + 0.001 L-Methionine + 0.001 Formate + 0.663 GDP + 0.994 Phosphate + 1.326 H+ + 0.035 TRNA(Ala) + 0.003 TRNA(Cys) + 0.025 TRNA(Asp) + 0.015 TRNA (Glu) + 0.011 TRNA(Phe) + 0.03 TRNA(Gly) + 0.006 TRNA(His) + 0.02 TRNA(Ile) + 0.027 TRNA(Lys) + 0.02 TRNA(Leu) + 0.018 TRNA Asn C10H17O10PR2 + 0.009 TRNA(Pro) + 0.005 TRNA(Gln) + 0.012 TRNA(Arg) + 0.015 TRNA(Ser) + 0.027 TRNA(Thr) + 0.034 TRNA(Val) + 0.003 TRNA(Trp) + 0.008 TRNA(Tyr) + 0.331 capacity pm_translation + 0.331 ADP + 0.0331 capacity pm_folding + macromolecule b1779 (P0A9B2) | cytosol | - | - | -
production reaction for b1781 (µmol) | 0.001 N-Formylmethionyl-tRNA + 0.569 GTP + 0.855 H2O + 0.039 L-Alanyl-tRNA(Ala) + 0.003 L-Cysteinyl-tRNA(Cys) + 0.011 L-Aspartyl-tRNA(Asp) + 0.017 L-Glutamyl-tRNA(Glu) + 0.004 L-Phenylalanyl-tRNA(Phe) + 0.023 Glycyl-tRNA(Gly) + 0.006 L-Histidyl-tRNA(His) + 0.012 L-Isoleucyl-tRNA(Ile) + 0.013 L-Lysine-tRNA (Lys) + 0.033 L-Leucyl-tRNA(Leu) + 0.011 L-Methionyl-tRNA (Met) + 0.011 L-Asparaginyl-tRNA(Asn) + 0.009 L-Prolyl-tRNA(Pro) + 0.02 L-Glutaminyl-tRNA(Gln) + 0.01 L-Arginyl-tRNA(Arg) + 0.014 L-Seryl-tRNA(Ser) + 0.01 L-Threonyl-tRNA(Thr) + 0.021 L-Valyl-tRNA(Val) + 0.007 L-Tryptophanyl-tRNA(Trp) + 0.01 L-Tyrosyl-tRNA(Tyr) + 0.284 ATP → 0.012 TRNA(Met) + 0.001 L-Methionine + 0.001 Formate + 0.569 GDP + 0.853 Phosphate + 1.138 H+ + 0.039 TRNA(Ala) + 0.003 TRNA(Cys) + 0.011 TRNA(Asp) + 0.017 TRNA (Glu) + 0.004 TRNA(Phe) + 0.023 TRNA(Gly) + 0.006 TRNA(His) + 0.012 TRNA(Ile) + 0.013 TRNA(Lys) + 0.033 TRNA(Leu) + 0.011 TRNA Asn C10H17O10PR2 + 0.009 TRNA(Pro) + 0.02 TRNA(Gln) + 0.01 TRNA(Arg) + 0.014 TRNA(Ser) + 0.01 TRNA(Thr) + 0.021 TRNA(Val) + 0.007 TRNA(Trp) + 0.01 TRNA(Tyr) + 0.284 capacity pm_translation + 0.284 ADP + 0.0284 capacity pm_folding + macromolecule b1781 (P76234) | cytosol | - | - | -
production reaction for b1794 (µmol) | 0.001 N-Formylmethionyl-tRNA + 0.683 GTP + 1.026 H2O + 0.029 L-Alanyl-tRNA(Ala) + 0.004 L-Cysteinyl-tRNA(Cys) + 0.022 L-Aspartyl-tRNA(Asp) + 0.025 L-Glutamyl-tRNA(Glu) + 0.015 L-Phenylalanyl-tRNA(Phe) + 0.017 Glycyl-tRNA(Gly) + 0.01 L-Histidyl-tRNA(His) + 0.023 L-Isoleucyl-tRNA(Ile) + 0.012 L-Lysine-tRNA (Lys) + 0.04 L-Leucyl-tRNA(Leu) + 0.008 L-Methionyl-tRNA (Met) + 0.016 L-Asparaginyl-tRNA(Asn) + 0.009 L-Prolyl-tRNA(Pro) + 0.021 L-Glutaminyl-tRNA(Gln) + 0.019 L-Arginyl-tRNA(Arg) + 0.025 L-Seryl-tRNA(Ser) + 0.016 L-Threonyl-tRNA(Thr) + 0.017 L-Valyl-tRNA(Val) + 0.003 L-Tryptophanyl-tRNA(Trp) + 0.01 L-Tyrosyl-tRNA(Tyr) + 0.001 Magnesium + 0.341 ATP → 0.009 TRNA(Met) + 0.001 L-Methionine + 0.001 Formate + 0.683 GDP + 1.024 Phosphate + 1.366 H+ + 0.029 TRNA(Ala) + 0.004 TRNA(Cys) + 0.022 TRNA(Asp) + 0.025 TRNA (Glu) + 0.015 TRNA(Phe) + 0.017 TRNA(Gly) + 0.01 TRNA(His) + 0.023 TRNA(Ile) + 0.012 TRNA(Lys) + 0.04 TRNA(Leu) + 0.016 TRNA Asn C10H17O10PR2 + 0.009 TRNA(Pro) + 0.021 TRNA(Gln) + 0.019 TRNA(Arg) + 0.025 TRNA(Ser) + 0.016 TRNA(Thr) + 0.017 TRNA(Val) + 0.003 TRNA(Trp) + 0.01 TRNA(Tyr) + 0.341 capacity pm_translation + 0.341 ADP + 0.0341 capacity pm_folding + macromolecule b1794 (P76245) | cytosol | - | - | -
production reaction for b1798 (µmol) | 0.001 N-Formylmethionyl-tRNA [cytosol] + 0.425 GTP [cytosol] + 0.639 H2O [cytosol] + 0.022 L-Alanyl-tRNA(Ala) [cytosol] + 0.002 L-Cysteinyl-tRNA(Cys) [cytosol] + 0.003 L-Aspartyl-tRNA(Asp) [cytosol] + 0.004 L-Glutamyl-tRNA(Glu) [cytosol] + 0.019 L-Phenylalanyl-tRNA(Phe) [cytosol] + 0.018 Glycyl-tRNA(Gly) [cytosol] + 0.001 L-Histidyl-tRNA(His) [cytosol] + 0.017 L-Isoleucyl-tRNA(Ile) [cytosol] + 0.013 L-Lysine-tRNA (Lys) [cytosol] + 0.03 L-Leucyl-tRNA(Leu) [cytosol] + 0.004 L-Methionyl-tRNA (Met) [cytosol] + 0.008 L-Asparaginyl-tRNA(Asn) [cytosol] + 0.006 L-Prolyl-tRNA(Pro) [cytosol] + 0.004 L-Glutaminyl-tRNA(Gln) [cytosol] + 0.004 L-Arginyl-tRNA(Arg) [cytosol] + 0.014 L-Seryl-tRNA(Ser) [cytosol] + 0.012 L-Threonyl-tRNA(Thr) [cytosol] + 0.017 L-Valyl-tRNA(Val) [cytosol] + 0.002 L-Tryptophanyl-tRNA(Trp) [cytosol] + 0.012 L-Tyrosyl-tRNA(Tyr) [cytosol] + 0.212 ATP [cytosol] → 0.005 TRNA(Met) [cytosol] + 0.001 L-Methionine [cytosol] + 0.001 Formate [cytosol] + 0.425 GDP [cytosol] + 0.637 Phosphate [cytosol] + 0.85 H+ [cytosol] + 0.022 TRNA(Ala) [cytosol] + 0.002 TRNA(Cys) [cytosol] + 0.003 TRNA(Asp) [cytosol] + 0.004 TRNA (Glu) [cytosol] + 0.019 TRNA(Phe) [cytosol] + 0.018 TRNA(Gly) [cytosol] + 0.001 TRNA(His) [cytosol] + 0.017 TRNA(Ile) [cytosol] + 0.013 TRNA(Lys) [cytosol] + 0.03 TRNA(Leu) [cytosol] + 0.008 TRNA Asn C10H17O10PR2 [cytosol] + 0.006 TRNA(Pro) [cytosol] + 0.004 TRNA(Gln) [cytosol] + 0.004 TRNA(Arg) [cytosol] + 0.014 TRNA(Ser) [cytosol] + 0.012 TRNA(Thr) [cytosol] + 0.017 TRNA(Val) [cytosol] + 0.002 TRNA(Trp) [cytosol] + 0.012 TRNA(Tyr) [cytosol] + 0.212 capacity pm_translation [cytosol] + 0.212 ADP [cytosol] + 0.0212 capacity pm_folding [cytosol] + macromolecule b1798 (P76249) [inner membrane] | several | - | - | -
production reaction for b1800 (µmol) | 0.001 N-Formylmethionyl-tRNA + 0.723 GTP + 1.086 H2O + 0.033 L-Alanyl-tRNA(Ala) + 0.005 L-Cysteinyl-tRNA(Cys) + 0.021 L-Aspartyl-tRNA(Asp) + 0.026 L-Glutamyl-tRNA(Glu) + 0.017 L-Phenylalanyl-tRNA(Phe) + 0.03 Glycyl-tRNA(Gly) + 0.009 L-Histidyl-tRNA(His) + 0.026 L-Isoleucyl-tRNA(Ile) + 0.012 L-Lysine-tRNA (Lys) + 0.025 L-Leucyl-tRNA(Leu) + 0.012 L-Methionyl-tRNA (Met) + 0.013 L-Asparaginyl-tRNA(Asn) + 0.024 L-Prolyl-tRNA(Pro) + 0.012 L-Glutaminyl-tRNA(Gln) + 0.023 L-Arginyl-tRNA(Arg) + 0.018 L-Seryl-tRNA(Ser) + 0.015 L-Threonyl-tRNA(Thr) + 0.022 L-Valyl-tRNA(Val) + 0.008 L-Tryptophanyl-tRNA(Trp) + 0.01 L-Tyrosyl-tRNA(Tyr) + 0.001 Magnesium + 0.361 ATP → 0.013 TRNA(Met) + 0.001 L-Methionine + 0.001 Formate + 0.723 GDP + 1.084 Phosphate + 1.446 H+ + 0.033 TRNA(Ala) + 0.005 TRNA(Cys) + 0.021 TRNA(Asp) + 0.026 TRNA (Glu) + 0.017 TRNA(Phe) + 0.03 TRNA(Gly) + 0.009 TRNA(His) + 0.026 TRNA(Ile) + 0.012 TRNA(Lys) + 0.025 TRNA(Leu) + 0.013 TRNA Asn C10H17O10PR2 + 0.024 TRNA(Pro) + 0.012 TRNA(Gln) + 0.023 TRNA(Arg) + 0.018 TRNA(Ser) + 0.015 TRNA(Thr) + 0.022 TRNA(Val) + 0.008 TRNA(Trp) + 0.01 TRNA(Tyr) + 0.361 capacity pm_translation + 0.361 ADP + 0.0361 capacity pm_folding + macromolecule b1800 (P76251) | cytosol | - | - | -
production reaction for b1801 (µmol) | 0.001 N-Formylmethionyl-tRNA [cytosol] + 0.963 GTP [cytosol] + 1.446 H2O [cytosol] + 0.038 L-Alanyl-tRNA(Ala) [cytosol] + 0.004 L-Cysteinyl-tRNA(Cys) [cytosol] + 0.011 L-Aspartyl-tRNA(Asp) [cytosol] + 0.014 L-Glutamyl-tRNA(Glu) [cytosol] + 0.029 L-Phenylalanyl-tRNA(Phe) [cytosol] + 0.045 Glycyl-tRNA(Gly) [cytosol] + 0.007 L-Histidyl-tRNA(His) [cytosol] + 0.035 L-Isoleucyl-tRNA(Ile) [cytosol] + 0.014 L-Lysine-tRNA (Lys) [cytosol] + 0.064 L-Leucyl-tRNA(Leu) [cytosol] + 0.014 L-Methionyl-tRNA (Met) [cytosol] + 0.014 L-Asparaginyl-tRNA(Asn) [cytosol] + 0.021 L-Prolyl-tRNA(Pro) [cytosol] + 0.016 L-Glutaminyl-tRNA(Gln) [cytosol] + 0.014 L-Arginyl-tRNA(Arg) [cytosol] + 0.03 L-Seryl-tRNA(Ser) [cytosol] + 0.038 L-Threonyl-tRNA(Thr) [cytosol] + 0.04 L-Valyl-tRNA(Val) [cytosol] + 0.016 L-Tryptophanyl-tRNA(Trp) [cytosol] + 0.017 L-Tyrosyl-tRNA(Tyr) [cytosol] + 0.481 ATP [cytosol] → 0.015 TRNA(Met) [cytosol] + 0.001 L-Methionine [cytosol] + 0.001 Formate [cytosol] + 0.963 GDP [cytosol] + 1.444 Phosphate [cytosol] + 1.926 H+ [cytosol] + 0.038 TRNA(Ala) [cytosol] + 0.004 TRNA(Cys) [cytosol] + 0.011 TRNA(Asp) [cytosol] + 0.014 TRNA (Glu) [cytosol] + 0.029 TRNA(Phe) [cytosol] + 0.045 TRNA(Gly) [cytosol] + 0.007 TRNA(His) [cytosol] + 0.035 TRNA(Ile) [cytosol] + 0.014 TRNA(Lys) [cytosol] + 0.064 TRNA(Leu) [cytosol] + 0.014 TRNA Asn C10H17O10PR2 [cytosol] + 0.021 TRNA(Pro) [cytosol] + 0.016 TRNA(Gln) [cytosol] + 0.014 TRNA(Arg) [cytosol] + 0.03 TRNA(Ser) [cytosol] + 0.038 TRNA(Thr) [cytosol] + 0.04 TRNA(Val) [cytosol] + 0.016 TRNA(Trp) [cytosol] + 0.017 TRNA(Tyr) [cytosol] + 0.481 capacity pm_translation [cytosol] + 0.481 ADP [cytosol] + 0.0481 capacity pm_folding [cytosol] + macromolecule b1801 (P0ABD1) [inner membrane] | several | - | - | -
production reaction for b1805 (µmol) | 0.001 N-Formylmethionyl-tRNA [cytosol] + 1.123 GTP [cytosol] + 1.686 H2O [cytosol] + 0.038 L-Alanyl-tRNA(Ala) [cytosol] + 0.004 L-Cysteinyl-tRNA(Cys) [cytosol] + 0.029 L-Aspartyl-tRNA(Asp) [cytosol] + 0.034 L-Glutamyl-tRNA(Glu) [cytosol] + 0.02 L-Phenylalanyl-tRNA(Phe) [cytosol] + 0.043 Glycyl-tRNA(Gly) [cytosol] + 0.012 L-Histidyl-tRNA(His) [cytosol] + 0.024 L-Isoleucyl-tRNA(Ile) [cytosol] + 0.032 L-Lysine-tRNA (Lys) [cytosol] + 0.064 L-Leucyl-tRNA(Leu) [cytosol] + 0.016 L-Methionyl-tRNA (Met) [cytosol] + 0.027 L-Asparaginyl-tRNA(Asn) [cytosol] + 0.034 L-Prolyl-tRNA(Pro) [cytosol] + 0.024 L-Glutaminyl-tRNA(Gln) [cytosol] + 0.026 L-Arginyl-tRNA(Arg) [cytosol] + 0.023 L-Seryl-tRNA(Ser) [cytosol] + 0.027 L-Threonyl-tRNA(Thr) [cytosol] + 0.059 L-Valyl-tRNA(Val) [cytosol] + 0.004 L-Tryptophanyl-tRNA(Trp) [cytosol] + 0.021 L-Tyrosyl-tRNA(Tyr) [cytosol] + 0.001 Magnesium [cytosol] + 0.561 ATP [cytosol] → 0.017 TRNA(Met) [cytosol] + 0.001 L-Methionine [cytosol] + 0.001 Formate [cytosol] + 1.123 GDP [cytosol] + 1.684 Phosphate [cytosol] + 2.246 H+ [cytosol] + 0.038 TRNA(Ala) [cytosol] + 0.004 TRNA(Cys) [cytosol] + 0.029 TRNA(Asp) [cytosol] + 0.034 TRNA (Glu) [cytosol] + 0.02 TRNA(Phe) [cytosol] + 0.043 TRNA(Gly) [cytosol] + 0.012 TRNA(His) [cytosol] + 0.024 TRNA(Ile) [cytosol] + 0.032 TRNA(Lys) [cytosol] + 0.064 TRNA(Leu) [cytosol] + 0.027 TRNA Asn C10H17O10PR2 [cytosol] + 0.034 TRNA(Pro) [cytosol] + 0.024 TRNA(Gln) [cytosol] + 0.026 TRNA(Arg) [cytosol] + 0.023 TRNA(Ser) [cytosol] + 0.027 TRNA(Thr) [cytosol] + 0.059 TRNA(Val) [cytosol] + 0.004 TRNA(Trp) [cytosol] + 0.021 TRNA(Tyr) [cytosol] + 0.561 capacity pm_translation [cytosol] + 0.561 ADP [cytosol] + 0.0561 capacity pm_folding [cytosol] + macromolecule b1805 (P69451) [inner membrane] | several | - | - | -
production reaction for b1812 (µmol) | 0.001 N-Formylmethionyl-tRNA + 0.907 GTP + 1.362 H2O + 0.038 L-Alanyl-tRNA(Ala) + 0.006 L-Cysteinyl-tRNA(Cys) + 0.029 L-Aspartyl-tRNA(Asp) + 0.031 L-Glutamyl-tRNA(Glu) + 0.021 L-Phenylalanyl-tRNA(Phe) + 0.025 Glycyl-tRNA(Gly) + 0.012 L-Histidyl-tRNA(His) + 0.025 L-Isoleucyl-tRNA(Ile) + 0.013 L-Lysine-tRNA (Lys) + 0.047 L-Leucyl-tRNA(Leu) + 0.008 L-Methionyl-tRNA (Met) + 0.015 L-Asparaginyl-tRNA(Asn) + 0.023 L-Prolyl-tRNA(Pro) + 0.03 L-Glutaminyl-tRNA(Gln) + 0.028 L-Arginyl-tRNA(Arg) + 0.031 L-Seryl-tRNA(Ser) + 0.026 L-Threonyl-tRNA(Thr) + 0.027 L-Valyl-tRNA(Val) + 0.007 L-Tryptophanyl-tRNA(Trp) + 0.011 L-Tyrosyl-tRNA(Tyr) + 0.001 Magnesium + 0.453 ATP → 0.009 TRNA(Met) + 0.001 L-Methionine + 0.001 Formate + 0.907 GDP + 1.36 Phosphate + 1.814 H+ + 0.038 TRNA(Ala) + 0.006 TRNA(Cys) + 0.029 TRNA(Asp) + 0.031 TRNA (Glu) + 0.021 TRNA(Phe) + 0.025 TRNA(Gly) + 0.012 TRNA(His) + 0.025 TRNA(Ile) + 0.013 TRNA(Lys) + 0.047 TRNA(Leu) + 0.015 TRNA Asn C10H17O10PR2 + 0.023 TRNA(Pro) + 0.03 TRNA(Gln) + 0.028 TRNA(Arg) + 0.031 TRNA(Ser) + 0.026 TRNA(Thr) + 0.027 TRNA(Val) + 0.007 TRNA(Trp) + 0.011 TRNA(Tyr) + 0.453 capacity pm_translation + 0.453 ADP + 0.0453 capacity pm_folding + macromolecule b1812 (P05041) | cytosol | - | - | -
production reaction for b1813 (µmol) | 0.001 N-Formylmethionyl-tRNA + 0.385 GTP + 0.579 H2O + 0.019 L-Alanyl-tRNA(Ala) + 0.01 L-Aspartyl-tRNA(Asp) + 0.012 L-Glutamyl-tRNA(Glu) + 0.005 L-Phenylalanyl-tRNA(Phe) + 0.012 Glycyl-tRNA(Gly) + 0.006 L-Histidyl-tRNA(His) + 0.013 L-Isoleucyl-tRNA(Ile) + 0.002 L-Lysine-tRNA (Lys) + 0.021 L-Leucyl-tRNA(Leu) + 0.003 L-Methionyl-tRNA (Met) + 0.002 L-Asparaginyl-tRNA(Asn) + 0.016 L-Prolyl-tRNA(Pro) + 0.01 L-Glutaminyl-tRNA(Gln) + 0.016 L-Arginyl-tRNA(Arg) + 0.01 L-Seryl-tRNA(Ser) + 0.007 L-Threonyl-tRNA(Thr) + 0.018 L-Valyl-tRNA(Val) + 0.003 L-Tryptophanyl-tRNA(Trp) + 0.007 L-Tyrosyl-tRNA(Tyr) + 0.001 Manganese + 0.192 ATP → 0.004 TRNA(Met) + 0.001 L-Methionine + 0.001 Formate + 0.385 GDP + 0.577 Phosphate + 0.77 H+ + 0.019 TRNA(Ala) + 0.01 TRNA(Asp) + 0.012 TRNA (Glu) + 0.005 TRNA(Phe) + 0.012 TRNA(Gly) + 0.006 TRNA(His) + 0.013 TRNA(Ile) + 0.002 TRNA(Lys) + 0.021 TRNA(Leu) + 0.002 TRNA Asn C10H17O10PR2 + 0.016 TRNA(Pro) + 0.01 TRNA(Gln) + 0.016 TRNA(Arg) + 0.01 TRNA(Ser) + 0.007 TRNA(Thr) + 0.018 TRNA(Val) + 0.003 TRNA(Trp) + 0.007 TRNA(Tyr) + 0.192 capacity pm_translation + 0.192 ADP + 0.0192 capacity pm_folding + macromolecule b1813 (P43337) | cytosol | - | - | -
production reaction for b1814 (µmol) | 0.001 N-Formylmethionyl-tRNA + 0.909 GTP + 1.365 H2O + 0.048 L-Alanyl-tRNA(Ala) + 0.009 L-Cysteinyl-tRNA(Cys) + 0.025 L-Aspartyl-tRNA(Asp) + 0.03 L-Glutamyl-tRNA(Glu) + 0.013 L-Phenylalanyl-tRNA(Phe) + 0.044 Glycyl-tRNA(Gly) + 0.012 L-Histidyl-tRNA(His) + 0.025 L-Isoleucyl-tRNA(Ile) + 0.016 L-Lysine-tRNA (Lys) + 0.034 L-Leucyl-tRNA(Leu) + 0.019 L-Methionyl-tRNA (Met) + 0.021 L-Asparaginyl-tRNA(Asn) + 0.019 L-Prolyl-tRNA(Pro) + 0.012 L-Glutaminyl-tRNA(Gln) + 0.022 L-Arginyl-tRNA(Arg) + 0.029 L-Seryl-tRNA(Ser) + 0.018 L-Threonyl-tRNA(Thr) + 0.04 L-Valyl-tRNA(Val) + 0.002 L-Tryptophanyl-tRNA(Trp) + 0.016 L-Tyrosyl-tRNA(Tyr) + 0.001 [4Fe-4S] iron-sulfur cluster + 0.454 ATP → 0.02 TRNA(Met) + 0.001 L-Methionine + 0.001 Formate + 0.909 GDP + 1.363 Phosphate + 1.818 H+ + 0.048 TRNA(Ala) + 0.009 TRNA(Cys) + 0.025 TRNA(Asp) + 0.03 TRNA (Glu) + 0.013 TRNA(Phe) + 0.044 TRNA(Gly) + 0.012 TRNA(His) + 0.025 TRNA(Ile) + 0.016 TRNA(Lys) + 0.034 TRNA(Leu) + 0.021 TRNA Asn C10H17O10PR2 + 0.019 TRNA(Pro) + 0.012 TRNA(Gln) + 0.022 TRNA(Arg) + 0.029 TRNA(Ser) + 0.018 TRNA(Thr) + 0.04 TRNA(Val) + 0.002 TRNA(Trp) + 0.016 TRNA(Tyr) + 0.454 capacity pm_translation + 0.454 ADP + 0.0454 capacity pm_folding + macromolecule b1814 (P16095) | cytosol | - | - | -
production reaction for b1817 (µmol) | 0.001 N-Formylmethionyl-tRNA [cytosol] + 0.647 GTP [cytosol] + 0.972 H2O [cytosol] + 0.037 L-Alanyl-tRNA(Ala) [cytosol] + 0.02 L-Aspartyl-tRNA(Asp) [cytosol] + 0.023 L-Glutamyl-tRNA(Glu) [cytosol] + 0.007 L-Phenylalanyl-tRNA(Phe) [cytosol] + 0.022 Glycyl-tRNA(Gly) [cytosol] + 0.004 L-Histidyl-tRNA(His) [cytosol] + 0.019 L-Isoleucyl-tRNA(Ile) [cytosol] + 0.025 L-Lysine-tRNA (Lys) [cytosol] + 0.025 L-Leucyl-tRNA(Leu) [cytosol] + 0.011 L-Methionyl-tRNA (Met) [cytosol] + 0.014 L-Asparaginyl-tRNA(Asn) [cytosol] + 0.017 L-Prolyl-tRNA(Pro) [cytosol] + 0.007 L-Glutaminyl-tRNA(Gln) [cytosol] + 0.014 L-Arginyl-tRNA(Arg) [cytosol] + 0.009 L-Seryl-tRNA(Ser) [cytosol] + 0.022 L-Threonyl-tRNA(Thr) [cytosol] + 0.038 L-Valyl-tRNA(Val) [cytosol] + 0.004 L-Tryptophanyl-tRNA(Trp) [cytosol] + 0.005 L-Tyrosyl-tRNA(Tyr) [cytosol] + 0.323 ATP [cytosol] → 0.012 TRNA(Met) [cytosol] + 0.001 L-Methionine [cytosol] + 0.001 Formate [cytosol] + 0.647 GDP [cytosol] + 0.97 Phosphate [cytosol] + 1.294 H+ [cytosol] + 0.037 TRNA(Ala) [cytosol] + 0.02 TRNA(Asp) [cytosol] + 0.023 TRNA (Glu) [cytosol] + 0.007 TRNA(Phe) [cytosol] + 0.022 TRNA(Gly) [cytosol] + 0.004 TRNA(His) [cytosol] + 0.019 TRNA(Ile) [cytosol] + 0.025 TRNA(Lys) [cytosol] + 0.025 TRNA(Leu) [cytosol] + 0.014 TRNA Asn C10H17O10PR2 [cytosol] + 0.017 TRNA(Pro) [cytosol] + 0.007 TRNA(Gln) [cytosol] + 0.014 TRNA(Arg) [cytosol] + 0.009 TRNA(Ser) [cytosol] + 0.022 TRNA(Thr) [cytosol] + 0.038 TRNA(Val) [cytosol] + 0.004 TRNA(Trp) [cytosol] + 0.005 TRNA(Tyr) [cytosol] + 0.323 capacity pm_translation [cytosol] + 0.323 ADP [cytosol] + 0.0323 capacity pm_folding [cytosol] + macromolecule b1817 (P69797) [inner membrane] | several | - | - | -
ACMANAptspp_enzyme concentration (µmol) | 7 macromolecule b1817 (P69797) [inner membrane] + 3 macromolecule b1818 (P69801) [inner membrane] + 3 macromolecule b1819 (P69805) [inner membrane] + 9 macromolecule b2415 (P0AA04) [cytosol] + 4 macromolecule b2416 (P08839) [cytosol] + 158.4 fwd efficiency ACMANAptspp_enzyme [cytosol] → 3.908 compartment density for im [inner membrane] + 6.973 compartment density for cell [cell] + 3.065 compartment density for c [cytosol] | several | - | manX [b1817] and manY [b1818] and manZ [b1819] and ptsH [b2415] and ptsI [b2416] | -
2DGLCptspp_enzyme concentration (µmol) | 7 macromolecule b1817 (P69797) [inner membrane] + 3 macromolecule b1818 (P69801) [inner membrane] + 3 macromolecule b1819 (P69805) [inner membrane] + 9 macromolecule b2415 (P0AA04) [cytosol] + 4 macromolecule b2416 (P08839) [cytosol] + 158.4 fwd efficiency 2DGLCptspp_enzyme [cytosol] → 3.908 compartment density for im [inner membrane] + 6.973 compartment density for cell [cell] + 3.065 compartment density for c [cytosol] | several | - | manX [b1817] and manY [b1818] and manZ [b1819] and ptsH [b2415] and ptsI [b2416] | -
GLCptspp_iso3_enzyme concentration (µmol) | 7 macromolecule b1817 (P69797) [inner membrane] + 3 macromolecule b1818 (P69801) [inner membrane] + 3 macromolecule b1819 (P69805) [inner membrane] + 9 macromolecule b2415 (P0AA04) [cytosol] + 4 macromolecule b2416 (P08839) [cytosol] + 586.374 fwd efficiency GLCptspp_iso3_enzyme [cytosol] → 3.908 compartment density for im [inner membrane] + 6.973 compartment density for cell [cell] + 3.065 compartment density for c [cytosol] | several | - | manX [b1817] and manY [b1818] and manZ [b1819] and ptsH [b2415] and ptsI [b2416] | -
GAMptspp_enzyme concentration (µmol) | 7 macromolecule b1817 (P69797) [inner membrane] + 3 macromolecule b1818 (P69801) [inner membrane] + 3 macromolecule b1819 (P69805) [inner membrane] + 9 macromolecule b2415 (P0AA04) [cytosol] + 4 macromolecule b2416 (P08839) [cytosol] + 158.4 fwd efficiency GAMptspp_enzyme [cytosol] → 3.908 compartment density for im [inner membrane] + 6.973 compartment density for cell [cell] + 3.065 compartment density for c [cytosol] | several | - | manX [b1817] and manY [b1818] and manZ [b1819] and ptsH [b2415] and ptsI [b2416] | -
MANptspp_enzyme concentration (µmol) | 7 macromolecule b1817 (P69797) [inner membrane] + 3 macromolecule b1818 (P69801) [inner membrane] + 3 macromolecule b1819 (P69805) [inner membrane] + 9 macromolecule b2415 (P0AA04) [cytosol] + 4 macromolecule b2416 (P08839) [cytosol] + 158.4 fwd efficiency MANptspp_enzyme [cytosol] → 3.908 compartment density for im [inner membrane] + 6.973 compartment density for cell [cell] + 3.065 compartment density for c [cytosol] | several | - | manX [b1817] and manY [b1818] and manZ [b1819] and ptsH [b2415] and ptsI [b2416] | -
FRUpts2pp_enzyme concentration (µmol) | 7 macromolecule b1817 (P69797) [inner membrane] + 3 macromolecule b1818 (P69801) [inner membrane] + 3 macromolecule b1819 (P69805) [inner membrane] + 9 macromolecule b2415 (P0AA04) [cytosol] + 4 macromolecule b2416 (P08839) [cytosol] + 158.4 fwd efficiency FRUpts2pp_enzyme [cytosol] → 3.908 compartment density for im [inner membrane] + 6.973 compartment density for cell [cell] + 3.065 compartment density for c [cytosol] | several | - | manX [b1817] and manY [b1818] and manZ [b1819] and ptsH [b2415] and ptsI [b2416] | -
production reaction for b1818 (µmol) | 0.001 N-Formylmethionyl-tRNA [cytosol] + 0.533 GTP [cytosol] + 0.801 H2O [cytosol] + 0.04 L-Alanyl-tRNA(Ala) [cytosol] + 0.002 L-Cysteinyl-tRNA(Cys) [cytosol] + 0.008 L-Aspartyl-tRNA(Asp) [cytosol] + 0.006 L-Glutamyl-tRNA(Glu) [cytosol] + 0.01 L-Phenylalanyl-tRNA(Phe) [cytosol] + 0.025 Glycyl-tRNA(Gly) [cytosol] + 0.004 L-Histidyl-tRNA(His) [cytosol] + 0.032 L-Isoleucyl-tRNA(Ile) [cytosol] + 0.003 L-Lysine-tRNA (Lys) [cytosol] + 0.027 L-Leucyl-tRNA(Leu) [cytosol] + 0.013 L-Methionyl-tRNA (Met) [cytosol] + 0.014 L-Asparaginyl-tRNA(Asn) [cytosol] + 0.008 L-Prolyl-tRNA(Pro) [cytosol] + 0.009 L-Glutaminyl-tRNA(Gln) [cytosol] + 0.005 L-Arginyl-tRNA(Arg) [cytosol] + 0.01 L-Seryl-tRNA(Ser) [cytosol] + 0.015 L-Threonyl-tRNA(Thr) [cytosol] + 0.028 L-Valyl-tRNA(Val) [cytosol] + 0.002 L-Tryptophanyl-tRNA(Trp) [cytosol] + 0.005 L-Tyrosyl-tRNA(Tyr) [cytosol] + 0.266 ATP [cytosol] → 0.014 TRNA(Met) [cytosol] + 0.001 L-Methionine [cytosol] + 0.001 Formate [cytosol] + 0.533 GDP [cytosol] + 0.799 Phosphate [cytosol] + 1.066 H+ [cytosol] + 0.04 TRNA(Ala) [cytosol] + 0.002 TRNA(Cys) [cytosol] + 0.008 TRNA(Asp) [cytosol] + 0.006 TRNA (Glu) [cytosol] + 0.01 TRNA(Phe) [cytosol] + 0.025 TRNA(Gly) [cytosol] + 0.004 TRNA(His) [cytosol] + 0.032 TRNA(Ile) [cytosol] + 0.003 TRNA(Lys) [cytosol] + 0.027 TRNA(Leu) [cytosol] + 0.014 TRNA Asn C10H17O10PR2 [cytosol] + 0.008 TRNA(Pro) [cytosol] + 0.009 TRNA(Gln) [cytosol] + 0.005 TRNA(Arg) [cytosol] + 0.01 TRNA(Ser) [cytosol] + 0.015 TRNA(Thr) [cytosol] + 0.028 TRNA(Val) [cytosol] + 0.002 TRNA(Trp) [cytosol] + 0.005 TRNA(Tyr) [cytosol] + 0.266 capacity pm_translation [cytosol] + 0.266 ADP [cytosol] + 0.0266 capacity pm_folding [cytosol] + macromolecule b1818 (P69801) [inner membrane] | several | - | - | -
production reaction for b1819 (µmol) | 0.001 N-Formylmethionyl-tRNA [cytosol] + 0.567 GTP [cytosol] + 0.852 H2O [cytosol] + 0.022 L-Alanyl-tRNA(Ala) [cytosol] + 0.003 L-Cysteinyl-tRNA(Cys) [cytosol] + 0.009 L-Aspartyl-tRNA(Asp) [cytosol] + 0.01 L-Glutamyl-tRNA(Glu) [cytosol] + 0.018 L-Phenylalanyl-tRNA(Phe) [cytosol] + 0.032 Glycyl-tRNA(Gly) [cytosol] + 0.003 L-Histidyl-tRNA(His) [cytosol] + 0.02 L-Isoleucyl-tRNA(Ile) [cytosol] + 0.011 L-Lysine-tRNA (Lys) [cytosol] + 0.037 L-Leucyl-tRNA(Leu) [cytosol] + 0.009 L-Methionyl-tRNA (Met) [cytosol] + 0.011 L-Asparaginyl-tRNA(Asn) [cytosol] + 0.012 L-Prolyl-tRNA(Pro) [cytosol] + 0.011 L-Glutaminyl-tRNA(Gln) [cytosol] + 0.014 L-Arginyl-tRNA(Arg) [cytosol] + 0.009 L-Seryl-tRNA(Ser) [cytosol] + 0.018 L-Threonyl-tRNA(Thr) [cytosol] + 0.023 L-Valyl-tRNA(Val) [cytosol] + 0.005 L-Tryptophanyl-tRNA(Trp) [cytosol] + 0.006 L-Tyrosyl-tRNA(Tyr) [cytosol] + 0.283 ATP [cytosol] → 0.01 TRNA(Met) [cytosol] + 0.001 L-Methionine [cytosol] + 0.001 Formate [cytosol] + 0.567 GDP [cytosol] + 0.85 Phosphate [cytosol] + 1.134 H+ [cytosol] + 0.022 TRNA(Ala) [cytosol] + 0.003 TRNA(Cys) [cytosol] + 0.009 TRNA(Asp) [cytosol] + 0.01 TRNA (Glu) [cytosol] + 0.018 TRNA(Phe) [cytosol] + 0.032 TRNA(Gly) [cytosol] + 0.003 TRNA(His) [cytosol] + 0.02 TRNA(Ile) [cytosol] + 0.011 TRNA(Lys) [cytosol] + 0.037 TRNA(Leu) [cytosol] + 0.011 TRNA Asn C10H17O10PR2 [cytosol] + 0.012 TRNA(Pro) [cytosol] + 0.011 TRNA(Gln) [cytosol] + 0.014 TRNA(Arg) [cytosol] + 0.009 TRNA(Ser) [cytosol] + 0.018 TRNA(Thr) [cytosol] + 0.023 TRNA(Val) [cytosol] + 0.005 TRNA(Trp) [cytosol] + 0.006 TRNA(Tyr) [cytosol] + 0.283 capacity pm_translation [cytosol] + 0.283 ADP [cytosol] + 0.0283 capacity pm_folding [cytosol] + macromolecule b1819 (P69805) [inner membrane] | several | - | - | -
production reaction for b1821 (µmol) | 0.001 N-Formylmethionyl-tRNA [cytosol] + 0.377 GTP [cytosol] + 0.567 H2O [cytosol] + 0.021 L-Alanyl-tRNA(Ala) [cytosol] + 0.001 L-Cysteinyl-tRNA(Cys) [cytosol] + 0.005 L-Aspartyl-tRNA(Asp) [cytosol] + 0.008 L-Glutamyl-tRNA(Glu) [cytosol] + 0.012 L-Phenylalanyl-tRNA(Phe) [cytosol] + 0.025 Glycyl-tRNA(Gly) [cytosol] + 0.005 L-Histidyl-tRNA(His) [cytosol] + 0.02 L-Isoleucyl-tRNA(Ile) [cytosol] + 0.005 L-Lysine-tRNA (Lys) [cytosol] + 0.024 L-Leucyl-tRNA(Leu) [cytosol] + 0.01 L-Methionyl-tRNA (Met) [cytosol] + 0.003 L-Asparaginyl-tRNA(Asn) [cytosol] + 0.003 L-Prolyl-tRNA(Pro) [cytosol] + 0.002 L-Glutaminyl-tRNA(Gln) [cytosol] + 0.008 L-Arginyl-tRNA(Arg) [cytosol] + 0.007 L-Seryl-tRNA(Ser) [cytosol] + 0.013 L-Threonyl-tRNA(Thr) [cytosol] + 0.011 L-Valyl-tRNA(Val) [cytosol] + 0.005 L-Tryptophanyl-tRNA(Trp) [cytosol] + 0.188 ATP [cytosol] → 0.011 TRNA(Met) [cytosol] + 0.001 L-Methionine [cytosol] + 0.001 Formate [cytosol] + 0.377 GDP [cytosol] + 0.565 Phosphate [cytosol] + 0.754 H+ [cytosol] + 0.021 TRNA(Ala) [cytosol] + 0.001 TRNA(Cys) [cytosol] + 0.005 TRNA(Asp) [cytosol] + 0.008 TRNA (Glu) [cytosol] + 0.012 TRNA(Phe) [cytosol] + 0.025 TRNA(Gly) [cytosol] + 0.005 TRNA(His) [cytosol] + 0.02 TRNA(Ile) [cytosol] + 0.005 TRNA(Lys) [cytosol] + 0.024 TRNA(Leu) [cytosol] + 0.003 TRNA Asn C10H17O10PR2 [cytosol] + 0.003 TRNA(Pro) [cytosol] + 0.002 TRNA(Gln) [cytosol] + 0.008 TRNA(Arg) [cytosol] + 0.007 TRNA(Ser) [cytosol] + 0.013 TRNA(Thr) [cytosol] + 0.011 TRNA(Val) [cytosol] + 0.005 TRNA(Trp) [cytosol] + 0.188 capacity pm_translation [cytosol] + 0.188 ADP [cytosol] + 0.0188 capacity pm_folding [cytosol] + macromolecule b1821 (P76264) [inner membrane] | several | - | - | -
production reaction for b1832 (µmol) | 0.001 N-Formylmethionyl-tRNA + 0.331 GTP + 0.498 H2O + 0.017 L-Alanyl-tRNA(Ala) + 0.003 L-Cysteinyl-tRNA(Cys) + 0.013 L-Aspartyl-tRNA(Asp) + 0.009 L-Glutamyl-tRNA(Glu) + 0.01 L-Phenylalanyl-tRNA(Phe) + 0.012 Glycyl-tRNA(Gly) + 0.002 L-Histidyl-tRNA(His) + 0.009 L-Isoleucyl-tRNA(Ile) + 0.006 L-Lysine-tRNA (Lys) + 0.018 L-Leucyl-tRNA(Leu) + 0.002 L-Methionyl-tRNA (Met) + 0.008 L-Asparaginyl-tRNA(Asn) + 0.003 L-Prolyl-tRNA(Pro) + 0.007 L-Glutaminyl-tRNA(Gln) + 0.008 L-Arginyl-tRNA(Arg) + 0.006 L-Seryl-tRNA(Ser) + 0.011 L-Threonyl-tRNA(Thr) + 0.016 L-Valyl-tRNA(Val) + 0.001 L-Tryptophanyl-tRNA(Trp) + 0.004 L-Tyrosyl-tRNA(Tyr) + 0.165 ATP → 0.003 TRNA(Met) + 0.001 L-Methionine + 0.001 Formate + 0.331 GDP + 0.496 Phosphate + 0.662 H+ + 0.017 TRNA(Ala) + 0.003 TRNA(Cys) + 0.013 TRNA(Asp) + 0.009 TRNA (Glu) + 0.01 TRNA(Phe) + 0.012 TRNA(Gly) + 0.002 TRNA(His) + 0.009 TRNA(Ile) + 0.006 TRNA(Lys) + 0.018 TRNA(Leu) + 0.008 TRNA Asn C10H17O10PR2 + 0.003 TRNA(Pro) + 0.007 TRNA(Gln) + 0.008 TRNA(Arg) + 0.006 TRNA(Ser) + 0.011 TRNA(Thr) + 0.016 TRNA(Val) + 0.001 TRNA(Trp) + 0.004 TRNA(Tyr) + 0.165 capacity pm_translation + 0.165 ADP + 0.0165 capacity pm_folding + macromolecule b1832 (P76270) | cytosol | - | - | -